BF (cumbof/muODE): 2-oxoisovalerate decarboxylation to isobutanoyl-CoA
Organism: an organism or community that the file does not name
12 reactions and 6 genes.

1. pyruvate:NAD+ 2-oxidoreductase (CoA-acetylating) (rxn00154_c0), EC 1.2.1.104
   Pyruvate + NAD + CoA -> CO2 + NADH + Acetyl-CoA  (cytosol)
   Genes: CR626927_1_1533 or CR626927_1_1535 or CR626927_1_25 or CR626927_1_3151

2. glycine synthase (rxn00908_c0), EC 1.4.4.2
   NAD + Glycine + Tetrahydrofolate -> CO2 + NADH + NH3 + 5-10-Methylenetetrahydrofolate  (cytosol)
   Genes: CR626927_1_1988

3. Dihydrolipoamide:NAD+ oxidoreductase (rxn01241_c0), EC 1.8.1.4
   NAD + Dihydrolipoamide <-> H+ + NADH + Lipoamide  (cytosol)
   Genes: CR626927_1_1338 or CR626927_1_1533 or CR626927_1_25

4. 2-oxoadipate dehydrogenase complex (rxn01418_c0), EC 1.8.1.4
   H+ + NAD + CoA + 2-Oxoadipate -> CO2 + NADH + Glutaryl-CoA  (cytosol)
   Genes: CR626927_1_1338 or CR626927_1_1533 or CR626927_1_1535 or CR626927_1_25

5. 2-methylpropanoyl-CoA:enzyme N6-(dihydrolipoyl)lysine S-(2-methylpropanoyl)transferase (rxn01925_c0), EC 2.3.1.168
   Isobutyryl-CoA + Dihydrolipoamide <-> CoA + S-(2-Methylpropionyl)-dihydrolipoamide  (cytosol)
   Genes: CR626927_1_1535

6. branched chain alpha-keto acid dehydrogenase E2 subunit (din3) (rxn02271_c0), EC 2.3.1.168
   Dihydrolipoamide + 2-Methylbutyryl-CoA <-> CoA + S-(2-Methylbutanoyl)-dihydrolipoamide  (cytosol)
   Genes: CR626927_1_1535

7. branched chain alpha-keto acid dehydrogenase E2 subunit (din3) (rxn02867_c0), EC 2.3.1.168
   Isovaleryl-CoA + Dihydrolipoamide <-> CoA + S-(3-Methylbutanoyl)-dihydrolipoamide  (cytosol)
   Genes: CR626927_1_1535

8. (S)-2-methylbutanoyl-CoA:enzyme N6-(dihydrolipoyl)lysine S-(2-methylbutanoyl)transferase (rxn06335_c0), EC 2.3.1.168
   Dihydrolipoamide + 2-Methylbutyryl-CoA <-> CoA + S-(2-Methylbutanoyl)-dihydrolipoamide-E  (cytosol)
   Genes: CR626927_1_1535

9. dihydrolipoylprotein:NAD+ oxidoreductase (rxn06493_c0), EC 1.8.1.4
   NAD + Dihydrolipolprotein <-> H+ + NADH + Lipoylprotein  (cytosol)
   Genes: CR626927_1_1338 or CR626927_1_1533 or CR626927_1_25

10. 3-methylbutanoyl-CoA:enzyme N6-(dihydrolipoyl)lysine S-(3-methylbutanoyl)transferase (rxn06586_c0), EC 2.3.1.168
   Isovaleryl-CoA + Dihydrolipoamide <-> CoA + S-(3-Methylbutanoyl)-dihydrolipoamide-E  (cytosol)
   Genes: CR626927_1_1535

11. 2-Oxoglutarate dehydrogenase complex (rxn08094_c0), EC 1.8.1.4
   NAD + CoA + 2-Oxoglutarate -> CO2 + NADH + Succinyl-CoA  (cytosol)
   Genes: CR626927_1_1338 or CR626927_1_1533 or CR626927_1_1535 or CR626927_1_25

12. enzyme N6-(dihydrolipoyl)lysine:NAD+ oxidoreductase (rxn15694_c0), EC 1.8.1.4
   NAD + Dihydrolipoamide-E <-> H+ + NADH + Enzyme N6-(lipoyl)lysine  (cytosol)
   Genes: CR626927_1_1338 or CR626927_1_1533 or CR626927_1_25